KBase model GCF_000178975.2: Cysteine and methionine metabolism
Organism: Granulicella tundricola MP5ACTX9
13 reactions and 15 genes.
The model file names no subsystems; reactions are grouped by the subsystem or pathway that their identifiers have in BiGG, VMH, KEGG or MetaCyc, so a group may be only a fragment of its pathway.

1. acetyl-CoA:L-serine O-acetyltransferase (rxn00423_c0), EC 2.3.1.30
   Acetyl-CoA + L-Serine => CoA + O-Acetyl-L-serine  (cytosol)
   Genes: ACIX9_RS09350

2. O3-acetyl-L-serine:hydrogen-sulfide 2-amino-2-carboxyethyltransferase (rxn00649_c0), EC 2.5.1.47, 2.5.1.65
   H2S + O-Acetyl-L-serine => Acetate + L-Cysteine  (cytosol)
   Genes: ACIX9_RS14285

3. L-Cysteine hydrogen-sulfide-lyase (deaminating; pyruvate-forming) (rxn00566_c0), EC 4.1.99.1, 4.4.1.1, 4.4.1.28
   H2O + L-Cysteine => NH3 + Pyruvate + H+ + H2S  (cytosol)
   Genes: ACIX9_RS14260 or ACIX9_RS20990

4. O4-succinyl-L-homoserine:hydrogen sulfide S-(3-amino-3-carboxypropyl)transferase (rxn05957_c0), EC 2.5.1.-, 2.5.1.48
   H2S + O-Succinyl-L-homoserine => Succinate + Homocysteine  (cytosol)
   Genes: ACIX9_RS20985

5. 5-Methyltetrahydrofolate:L-homocysteine S-methyltransferase (rxn00693_c0), EC 2.1.1.13
   Homocysteine + 5-Methyltetrahydrofolate <=> L-Methionine + Tetrahydrofolate  (cytosol)
   Genes: ACIX9_RS07045 and ACIX9_RS07050

6. ATP:L-methionine S-adenosyltransferase (rxn00126_c0), EC 2.5.1.6
   H2O + ATP + L-Methionine => Phosphate + PPi + S-Adenosyl-L-methionine + H+  (cytosol)
   Genes: ACIX9_RS03780

7. L-methionine:oxidized-thioredoxin S-oxidoreductase (rxn06077_c0), EC 1.8.4.13, 1.8.4.14
   H2O + L-Methionine + trdox <=> L-Methionine S-oxide + trdrd  (cytosol)
   Genes: ACIX9_RS18585 and ACIX9_RS16470

8. O-acetyl-L-homoserine acetate-lyase (L-homocysteine forming) (rxn06078_c0)
   H2S2O3 + O-Acetyl-L-homoserine + trdrd => Acetate + H+ + Sulfite + Homocysteine + trdox  (cytosol)
   Genes: ACIX9_RS20985

9. S-Adenosyl-L-homocysteine hydrolase (rxn00141_c0), EC 3.3.1.1
   H2O + S-Adenosyl-homocysteine <=> Homocysteine + Adenosine  (cytosol)
   Genes: ACIX9_RS03695

10. O-acetyl-L-homoserine:hydrogen sulfide S-(3-amino-3-carboxypropyl)transferase (rxn00952_c0), EC 2.5.1.49, 4.2.99.10
   H2S + O-Acetyl-L-homoserine => Acetate + Homocysteine  (cytosol)
   Genes: ACIX9_RS20985

11. S-methyl-5'-thioadenosine:phosphate S-methyl-5-thio-alpha-D-ribosyl-transferase (rxn01022_c0), EC 2.4.2.28
   Phosphate + 5-Methylthioadenosine <=> Adenine + methylthioribose-1-phosphate  (cytosol)
   Genes: ACIX9_RS14075

12. 5-Methylthio-5-deoxy-D-ribose-1-phosphate ketol-isomerase (rxn03057_c0), EC 5.3.1.23
   methylthioribose-1-phosphate <=> methylthioribulose-1-phosphate  (cytosol)
   Genes: ACIX9_RS06295

13. Acetyl-CoA:L-homoserine O-acetyltransferase (rxn01303_c0), EC 2.3.1.31
   Acetyl-CoA + L-Homoserine => CoA + O-Acetyl-L-homoserine  (cytosol)
   Genes: ACIX9_RS04915 and ACIX9_RS03055